SRR9220611.asm1 (Gibbons-Lab/2021_microbiome_course_data): Carbohydrates and related molecules
Organism: an organism or community that the file does not name
17 reactions and 13 genes.
The model file names no subsystems; reactions are grouped by the subsystem or pathway that their identifiers have in BiGG, VMH, KEGG or MetaCyc, so a group may be only a fragment of its pathway.

reaction | equation | compartment | EC | gene rule | PMID
ALDD3: Aldehyde dehydrogenase  propanal  NAD | H2O + Nicotinamide adenine dinucleotide + Propanal -> 2 H+ + Nicotinamide adenine dinucleotide - reduced + Propionate (n-C3:0) | cytosol | - | k141_85_29 | -
ALDD31_1: Aldehyde dehydrogenase  aminoacetaldehyde  NAD | Aminoacetaldehyde C2H5NO + H2O + Nicotinamide adenine dinucleotide -> Glycine + 2 H+ + Nicotinamide adenine dinucleotide - reduced | cytosol | - | k141_85_29 | -
ALDD5: Aldehyde dehydrogenase  pentanal  NAD | H2O + Nicotinamide adenine dinucleotide + Pentanal -> 2 H+ + Nicotinamide adenine dinucleotide - reduced + Pentanoate | cytosol | 1.2.1.19, 1.2.1.24, 1.2.1.3 | k141_85_29 | -
ALDD6: Aldehyde dehydrogenase  hexanal  NAD | H2O + Hexanal + Nicotinamide adenine dinucleotide -> 2 H+ + Hexanoate (n-C6:0) + Nicotinamide adenine dinucleotide - reduced | cytosol | 1.2.1.3, 1.2.1.36, 1.2.1.48, 1.2.1.5 | k141_85_29 | -
BG_CELLB: Beta glucosidase  cellobiose | Cellobiose + H2O -> 2 D-Glucose | extracellular space | 3.2.1.21, 3.2.1.74 | k141_71_254 or k141_71_455 | -
BG_MADG: Beta glucosidase  methyl alpha D glucoside | H2O + Alpha Methyl D glucoside -> D-Glucose + Methanol | extracellular space | 3.2.1.21 | k141_71_455 | -
BG_MBDG: Beta glucosidase | H2O + Beta Methylglucoside -> D-Glucose + Methanol | extracellular space | 3.2.1.21 | k141_71_455 | -
GALCTD_1: Galactarate dehydratase | D Galactarate -> 5 Dehydro 4 deoxy D glucarate + H2O | cytosol | 4.2.1.42 | k141_71_4 | -
GLCRAL_1: 5 dehydro 4 deoxyglucarate aldolase | 5 Dehydro 4 deoxy D glucarate -> 2 Hydroxy 3 oxopropanoate + Pyruvate | cytosol | 4.1.2.20 | - | -
HOXPRx: 2 hydroxy 3 oxopropionate reductase  NAD | (R)-Glycerate + Nicotinamide adenine dinucleotide <-> 2 Hydroxy 3 oxopropanoate + H+ + Nicotinamide adenine dinucleotide - reduced | cytosol | 1.1.1.60 | k141_71_7 | -
GLCRD_1: Glucarate dehydratase | D-Glucarate -> 5 Dehydro 4 deoxy D glucarate + H2O | cytosol | 4.2.1.40 | k141_71_381 | -
GLXCBL: Glyoxalate carboligase | 2 Glyoxylate + H+ -> 2 Hydroxy 3 oxopropanoate + CO2 | cytosol | 4.1.1.47 | k141_23_12 | -
INSCR: Inositol catabolic reactions  lumped | 2-Inosose + ATP -> ADP + Dihydroxyacetone phosphate + 2 H+ + Malonate semialdehyde | cytosol | - | k141_0_126 and k141_105_77 | -
MCA: Methyl cis aconitase | 2-Methylcitrate <-> Methylisocitrate | cytosol | - | k141_85_50 | -
PGMT_B: B phosphoglucomutase | Beta D glucose 6 phosphate <-> Beta D Glucose 1 phosphate | cytosol | 5.4.2.6 | k141_22_154 | -
S6PG: Salicin 6 phosphate glucohydrolase | H2O + Salicin 6-phosphate -> 2 Hydroxymethyl phenol + D-Glucose 6-phosphate | cytosol | 3.2.1.86 | k141_29_236 or k141_71_254 or (k141_29_236 and k141_71_254) | -
TARTDC: Tartrate decarboxylase | H+ + L-tartrate -> CO2 + (R)-Glycerate | cytosol | 4.1.1.73 | k141_29_172 | -